One subsystem of Path2Models BMID000000140615, a genome-scale metabolic model of Nitrosospira multiformis (strain ATCC 25196 / NCIMB 11849): 15 reactions and 11 genes.
The model assigns no subsystems; reactions are grouped by the KEGG pathway of their KEGG reaction, so a group may be only a fragment of its pathway. Arrows are two-way because the pipeline did not curate directions.

- H(+) + pyruvate + D-glyceraldehyde 3-phosphate ⇌ CO(2) + 1-deoxy-D-xylulose 5-phosphate(2-) in the intracellular. 1-Deoxy-D-xylulose-5-phosphate pyruvate-lyase (carboxylating) (EC 2.2.1.7), encoded by Nmul_A0236.
- H(+) + NADPH + 1-deoxy-D-xylulose 5-phosphate(2-) ⇌ 2-C-methyl-D-erythritol 4-phosphate(2-) + NADP(+) in the intracellular. 1-Deoxy-D-xylulose-5-phosphate isomeroreductase (EC 1.1.1.267), encoded by Nmul_A0663.
- H(+) + diphosphate(3-) + 4-CDP-2-C-methyl-D-erythritol(2-) ⇌ H(+) + 2-C-methyl-D-erythritol 4-phosphate(2-) + CTP(3-) in the intracellular. CTP: 2-C-Methyl-D-erythritol 4-phosphate cytidylyltransferase (EC 2.7.7.60), encoded by Nmul_A2127.
- Dimethylallyl diphosphate + H2O + NADP(+) ⇌ H(+) + NADPH + 1-hydroxy-2-methyl-2-(E)-butenyl 4-diphosphate in the intracellular. dimethyallyl diphosphate:NADP+ oxidoreductase (EC 1.17.1.2), encoded by Nmul_A0089.
- H(+) + 2-C-methyl-D-erythritol 2,4-cyclic diphosphate(2-) + 2 reduced ferredoxin ⇌ 2 oxidized ferredoxin + H2O + 1-hydroxy-2-methyl-2-(E)-butenyl 4-diphosphate in the intracellular. (E)-4-hydroxy-3-methylbut-2-en-1-yl-diphosphate:oxidized ferredoxin oxidoreductase (hydrating) (EC 1.17.7.1), encoded by Nmul_A2377.
- Dimethylallyl diphosphate + H2O + NAD(+) ⇌ H(+) + NADH(2-) + 1-hydroxy-2-methyl-2-(E)-butenyl 4-diphosphate in the intracellular. R08210 (EC 1.17.1.2), encoded by Nmul_A0089.
- H2O + NADP(+) + Isopentenyl diphosphate ⇌ H(+) + NADPH + 1-hydroxy-2-methyl-2-(E)-butenyl 4-diphosphate in the intracellular. isopentenyl-diphosphate:NAD(P)+ oxidoreductase (EC 1.17.1.2), encoded by Nmul_A0089.
- H2O + NAD(+) + Isopentenyl diphosphate ⇌ H(+) + NADH(2-) + 1-hydroxy-2-methyl-2-(E)-butenyl 4-diphosphate in the intracellular. isopentenyl-diphosphate:NAD+ oxidoreductase (EC 1.17.1.2), encoded by Nmul_A0089.
- H(+) + 4-CDP-2-C-methyl-D-erythritol 2-phosphate + ADP ⇌ 4-CDP-2-C-methyl-D-erythritol(2-) + ATP in the intracellular. ATP:4-(Cytidine 5'-diphospho)-2-C-methyl-D-erythritol 2-phosphotransferase (EC 2.7.1.148), encoded by Nmul_A0588.
- 4-CDP-2-C-methyl-D-erythritol 2-phosphate ⇌ 2-C-methyl-D-erythritol 2,4-cyclic diphosphate(2-) + CMP in the intracellular. 2-Phospho-4-(cytidine 5'-diphospho)-2-C-methyl-D-erythritol CMP-lyase (cyclizing) (EC 4.6.1.12), encoded by Nmul_A2126.
- Dimethylallyl diphosphate + Isopentenyl diphosphate ⇌ Geranyl diphosphate + diphosphate(3-) in the intracellular. GPPSYN-RXN (EC 2.5.1.1, 2.5.1.10, 2.5.1.29), encoded by Nmul_A0235.
- Geranyl diphosphate + Isopentenyl diphosphate ⇌ diphosphate(3-) + Farnesyl diphosphate in the intracellular. Geranyl-diphosphate:isopentenyl-diphosphate geranyltrans-transferase (EC 2.5.1.1, 2.5.1.10, 2.5.1.29), encoded by Nmul_A0235.
- Farnesyl diphosphate + 8 Isopentenyl diphosphate ⇌ 8 diphosphate(3-) + Undecaprenyl diphosphate in the intracellular. (2E,6E)-farnesyl-diphosphate:isopentenyl-diphosphate cistransferase (adding 8 isopentenyl units) (EC 2.5.1.31), encoded by Nmul_A0661.
- Farnesyl diphosphate + 5 Isopentenyl diphosphate ⇌ 5 diphosphate(3-) + all-trans-Octaprenyl diphosphate in the intracellular. (2E,6E)-farnesyl-diphosphate:isopentenyl-diphosphate farnesyltranstransferase (adding 5 isopentenyl units) (EC 2.5.1.90), encoded by Nmul_A1814.
- H2O + S-Farnesyl protein ⇌ a peptide + Protein C-terminal S-farnesyl-L-cysteine in the intracellular. CAAX protease (EC 3.4.22.-, 3.4.24.84), encoded by Nmul_A0713.

Subsystem: Terpenoid backbone biosynthesis